Glycine, serine, alanine, and threonine metabolism in Rikenellaceae nov ERR2221110
Subsystem of AGORA2 Rikenellaceae nov ERR2221110, a genome-scale metabolic model of Rikenellaceae nov ERR2221110, version 2.01. It holds 12 reactions and 16 genes.

- L-Aspartate 4-semialdehyde + Nicotinamide adenine dinucleotide phosphate + hydrogenphosphate ⇌ 4-Phospho-L-aspartate + proton + Nicotinamide adenine dinucleotide phosphate - reduced in the cytosol. aspartate-semialdehyde dehydrogenase (EC 1.2.1.11), encoded by ERR2221110.contigs.RAST.CDS.1230. MetaNetX MNXR832.
- L-aspartate + ATP ⇌ 4-Phospho-L-aspartate + ADP in the cytosol. aspartate kinase (EC 2.7.2.4), encoded by ERR2221110.contigs.RAST.CDS.855 or ERR2221110.contigs.RAST.CDS.2268. MetaNetX MNXR861.
- L-serine + 5,6,7,8-Tetrahydrofolate ⇌ Glycine + Water + 5,10-Methylenetetrahydrofolate in the cytosol. Glycine Hydroxymethyltransferase, Reversible (EC 2.1.2.1), encoded by ERR2221110.contigs.RAST.CDS.1640. Rhea 15484; KEGG R00945; MetaNetX MNXR100142.
- Glycine + proton + Lipoylprotein → S-Aminomethyldihydrolipoylprotein + Carbon dioxide in the cytosol. glycine-cleavage complex (EC 1.4.4.2), encoded by ERR2221110.contigs.RAST.CDS.305. MetaNetX MNXR55549.
- S-Aminomethyldihydrolipoylprotein + 5,6,7,8-Tetrahydrofolate → Dihydrolipolprotein + 5,10-Methylenetetrahydrofolate + Ammonium in the cytosol. glycine cleavage complex (EC 2.1.2.10), encoded by ERR2221110.contigs.RAST.CDS.534 and ERR2221110.contigs.RAST.CDS.2031. MetaNetX MNXR82977.
- Dihydrolipolprotein + Nicotinamide adenine dinucleotide → proton + Lipoylprotein + Nicotinamide adenine dinucleotide - reduced in the cytosol. glycine-cleavage complex (EC 1.8.1.4), encoded by ERR2221110.contigs.RAST.CDS.1781 or (ERR2221110.contigs.RAST.CDS.2031 and ERR2221110.contigs.RAST.CDS.305) or (ERR2221110.contigs.RAST.CDS.2031 and unknown genes. MetaNetX MNXR2572.
- Acetyl-CoA + Glycine ⇌ L-2-amino-3-oxobutanoic acid + Coenzyme A in the cytosol. glycine C-acetyltransferase (EC 2.3.1.29), encoded by ERR2221110.contigs.RAST.CDS.1317 or ERR2221110.contigs.RAST.CDS.1471. MetaNetX MNXR69171.
- L-threonine ⇌ Acetaldehyde + Glycine in the cytosol. Threonine Aldolase (EC 4.1.2.5), encoded by ERR2221110.contigs.RAST.CDS.2157. MetaNetX MNXR5055.
- 3-Phospho-D-glycerate + Nicotinamide adenine dinucleotide ⇌ 3-phosphonatooxypyruvate(3-) + proton + Nicotinamide adenine dinucleotide - reduced in the cytosol. 3-Phospho-D-glycerateNAD+ 2-oxidoreductase (EC 1.1.1.95), encoded by ERR2221110.contigs.RAST.CDS.1756 or ERR2221110.contigs.RAST.CDS.1815. MetaNetX MNXR4184.
- 3-phosphonatooxypyruvate(3-) + L-glutamate → 2-Oxoglutarate + O-Phospho-L-serine in the cytosol. Phosphoserine Transaminase (EC 2.6.1.52), encoded by ERR2221110.contigs.RAST.CDS.1757. Rhea 14332; KEGG R04173; MetaNetX MNXR103225.
- Water + O-phosphonato-L-homoserine(2-) → hydrogenphosphate + L-threonine in the cytosol. Threonine Synthase (EC 4.2.3.1), encoded by ERR2221110.contigs.RAST.CDS.1939. KEGG R01466; MetaNetX MNXR104846.
- Nicotinamide adenine dinucleotide + L-threonine → L-2-amino-3-oxobutanoic acid + proton + Nicotinamide adenine dinucleotide - reduced in the cytosol. L-threonine dehydrogenase (EC 1.1.1.103), encoded by ERR2221110.contigs.RAST.CDS.342. MetaNetX MNXR69968.